filtered-Reactions.tbl (DriesClose/Validation-PaRMMoSaHN): cyclopropane fatty acid (CFA) biosynthesis
Organism: an organism or community that the file does not name
5 reactions and 3 genes.

1. S-Adenosyl-L-methionine:unsaturated-phospholipid methyltransferase (cyclizing) (rxn06373_c0), EC 2.1.1.79
   S-Adenosyl-L-methionine + Phospholipid olefinic fatty acid => H+ + S-Adenosyl-homocysteine + Phospholipid cyclopropane fatty acid  (cytosol)
   Genes: EGBHEG_03665 or EGBHEG_06225 or EGBHEG_10805

2. cyclopropane fatty acid synthase (Phosphatidylethanolamine, n-C16:0) (rxn08206_c0), EC 2.1.1.79
   2 S-Adenosyl-L-methionine + phosphatidylethanolamine dihexadec-9enoyl => 3 H+ + 2 S-Adenosyl-homocysteine + cyclopropane phosphatidylethanolamine dihexadec-9,10-cyclo-anoyl  (cytosol)
   Genes: EGBHEG_03665 or EGBHEG_06225 or EGBHEG_10805

3. cyclopropane fatty acid synthase (Phosphatidylglycerol, n-C16:0) (rxn08207_c0), EC 2.1.1.79
   2 S-Adenosyl-L-methionine + Phosphatidylglycerol dihexadec-9-enoyl => 2 H+ + 2 S-Adenosyl-homocysteine + cyclopropane phosphatidylglycerol dihexadec-9,10-cyclo-anoyl  (cytosol)
   Genes: EGBHEG_03665 or EGBHEG_06225 or EGBHEG_10805

4. cyclopropane fatty acid synthase (Phosphatidylethanolamine, n-C18:0) (rxn08208_c0), EC 2.1.1.79
   2 S-Adenosyl-L-methionine + phosphatidylethanolamine dioctadec-11-enoyl => 3 H+ + 2 S-Adenosyl-homocysteine + cyclopropane phosphatidylethanolamine dioctadec-11,12-cyclo-anoyl  (cytosol)
   Genes: EGBHEG_03665 or EGBHEG_06225 or EGBHEG_10805

5. cyclopropane fatty acid synthase (Phosphatidylglycerol, n-C18:0) (rxn08209_c0), EC 2.1.1.79
   2 S-Adenosyl-L-methionine + Phosphatidylglycerol dioctadec-11-enoyl => 2 H+ + 2 S-Adenosyl-homocysteine + cyclopropane phosphatidylglycerol dioctadec-11,12-cyclo-anoyl  (cytosol)
   Genes: EGBHEG_03665 or EGBHEG_06225 or EGBHEG_10805